# Secondary Metabolites: Valine and L-Leucine Biosynthesis from Pyruvate (SMP0645259)

Organism: Pseudomonas fluorescens SBW25
Category: Metabolite Pathway / Metabolic
Propagated by homology from SMP0000994

## Summary
The biosynthesis of Valine and L-leucine from pyruvic acid starts with pyruvic acid interacting with a hydrogen ion through a acetolactate synthase / acetohydroxybutanoate synthase resulting in a release of a carbon dioxide, a (S)-2-acetolactate. The latter compound then interacts with a hydrogen ion through a NADPH-driven acetohydroxy acid isomeroreductase resulting in the release of a NADP, a (R) 2,3-dihydroxy-3-methylvalerate. The latter compound is then dehydrated by a dihydroxy acid dehydratase resulting in the release of a water molecule an 3-methyl-2-oxovaleric acid. The 3-methyl-2-oxovaleric acid can produce an L-valine by interacting with a L-glutamic acid through a Valine Transaminase resulting in the release of a Oxoglutaric acid and a L-valine. The 3-methyl-2-oxovaleric acid then interacts with an acetyl-CoA and a water molecule through a 2-isopropylmalate synthase resulting in the release of a hydrogen ion, a Coenzyme A and a 2-Isopropylmalic acid. The isopropylimalic acid is then hydrated by interacting with a isopropylmalate isomerase resulting in a 3-isopropylmalate. This compound then interacts with an NAD driven 3-isopropylmalate dehydrogenase resulting in a NADH, a hydrogen ion and a 2-isopropyl-3-oxosuccinate. The latter compound then interacts with hydrogen ion spontaneously resulting in a carbon dioxide and a ketoleucine. The ketoleucine then interacts with a L-glutamic acid through a branched-chain amino-acid aminotransferase resulting in the oxoglutaric acid and L-leucine.